One subsystem of Results_151015_negative_control_0.25_iMM904_NADcorrected_1127_FTHFLm_g_m_n_c (tlawrence3/Tasmanian-Devil), a genome-scale metabolic model of Saccharomyces cerevisiae S288C: 4 reactions and 8 genes.
The model file names no subsystems; reactions are grouped by the subsystem or pathway that their identifiers have in BiGG, VMH, KEGG or MetaCyc, so a group may be only a fragment of its pathway.

1. Alanine glyoxylate aminotransferase  irreversible, EC 2.6.1.44
   L_Alanine + Glyoxylate -> Glycine + Pyruvate  (cytosol)
   Genes: AGX1

2. Glycine hydroxymethyltransferase, reversible, EC 2.1.2.1
   L_Serine + 5 6 7 8 Tetrahydrofolate <-> Glycine + 5 10 Methylenetetrahydrofolate  (cytosol)
   Genes: SHM2

3. Glycine cleavage system  mitochondrial, EC 1.4.4.2, 1.8.1.4, 2.1.2.10
   Glycine + 5 6 7 8 Tetrahydrofolate -> CO2 + 5 10 Methylenetetrahydrofolate  (mitochondrion)
   Genes: GCV1 and GCV2 and GCV3 and LPD1

4. L-serine deaminase, EC 4.3.1.15, 4.3.1.17, 4.3.1.19
   L_Serine -> Pyruvate  (cytosol)
   Genes: CHA1 or SDL1

Subsystem: Glycine and Serine Metabolism